Inorganic Ion Transport and Metabolism in an organism or community that the file does not name
Subsystem of bin_10_operams (gzampieri/coco_paper), a genome-scale metabolic model of an organism or community that the file does not name. It holds 33 reactions and 23 genes.
The model file names no subsystems; reactions are grouped by the subsystem or pathway that their identifiers have in BiGG, VMH, KEGG or MetaCyc, so a group may be only a fragment of its pathway.

1. Calcium (Ca+2) transport out via proton antiport (periplasm)
   Calcium [cytosol] + H+ [periplasm] => H+ [cytosol] + Calcium [periplasm]
   Genes: bin_10_operams__4_218

2. Calcium / sodium antiporter (1:1)
   Calcium [cytosol] + Sodium [periplasm] <=> Sodium [cytosol] + Calcium [periplasm]

3. Copper transport in via permease (no H+)
   Cu2+ [periplasm] => Cu2+ [cytosol]
   Genes: bin_10_operams__7_108

4. FMNH2-dependent monooxygenase, EC 1.14.14.5
   Reduced FMN + Isethionic acid + O2 => FMN + Glycolaldehyde + H+ + H2O + Sulfite  (cytosol)
   Genes: bin_10_operams__12_25

5. FMNH2-dependent monooxygenase (methanesulfonate), EC 1.14.14.5
   Reduced FMN + Methanesulfonate + O2 => Formaldehyde + FMN + H+ + H2O + Sulfite  (cytosol)
   Genes: bin_10_operams__12_25

6. FMNH2-dependent monooxygenase (ethanesulfonate)
   Ethanesulfonate + Reduced FMN + O2 => Acetaldehyde + FMN + H+ + H2O + Sulfite  (cytosol)
   Genes: bin_10_operams__12_25

7. FMNH2-dependent monooxygenase (butanesulfonate), EC 1.14.14.5
   Butanesulfonate + Reduced FMN + O2 => Butanal + FMN + H+ + H2O + Sulfite  (cytosol)
   Genes: bin_10_operams__12_25

8. FMNH2-dependent monooxygenase (sulfoacetate)
   Reduced FMN + O2 + Sulfoacetate => FMN + Glyoxylate + H+ + H2O + Sulfite  (cytosol)
   Genes: bin_10_operams__12_25

9. Iron (II) transport via ABC system (periplasm)
   ATP [cytosol] + H2O [cytosol] + Fe2+ [periplasm] => ADP [cytosol] + Fe2+ [cytosol] + H+ [cytosol] + Phosphate [cytosol]
   Genes: bin_10_operams__3_66 or bin_10_operams__4_5

10. Iron (+2) transport in via permease (no H+)
   Fe2+ [periplasm] => Fe2+ [cytosol]
   Genes: bin_10_operams__7_108

11. Ferroxidase, EC 1.16.3.1
   4 Fe2+ + 4 H+ + O2 => 4 Fe3+ + 2 H2O  (periplasm)

12. Iron (III) transport via ABC system (periplasm to cytoplasm), EC 3.6.3.30
   ATP [cytosol] + H2O [cytosol] + Fe3+ [periplasm] => ADP [cytosol] + Fe3+ [cytosol] + H+ [cytosol] + Phosphate [cytosol]
   Genes: (bin_10_operams__21_10 and bin_10_operams__21_11) or (bin_10_operams__21_10 and bin_10_operams__21_11 and bin_10_operams__21_9)

13. Potassium transport out via proton antiport (periplasm)
   Potassium [cytosol] + H+ [periplasm] => H+ [cytosol] + Potassium [periplasm]
   Genes: bin_10_operams__3_254

14. Magnesium (Mg+2) ABC transporter (ubtake, periplasm), EC 3.6.3.2
   ATP [cytosol] + H2O [cytosol] + Magnesium [periplasm] => ADP [cytosol] + H+ [cytosol] + Magnesium [cytosol] + Phosphate [cytosol]
   Genes: bin_10_operams__1_97 or bin_10_operams__3_20

15. Molybdate transport via ABC system (periplasm), EC 3.6.3.29
   ATP [cytosol] + H2O [cytosol] + Molybdate [periplasm] => ADP [cytosol] + H+ [cytosol] + Molybdate [cytosol] + Phosphate [cytosol]
   Genes: bin_10_operams__8_141 or (bin_10_operams__16_8 and bin_10_operams__8_141) or (bin_10_operams__16_10 and bin_10_operams__16_11 and bin_10_operams__16_8 and bin_10_operams__16_9)

16. Nitrious oxide transport (diffusion)
   Nitrous oxide [periplasm] <=> Nitrous oxide [cytosol]
   Genes: none (spontaneous)

17. Sodium transport out via proton antiport (cytoplasm to periplasm)
   Sodium [cytosol] + H+ [periplasm] => H+ [cytosol] + Sodium [periplasm]
   Genes: bin_10_operams__3_254

18. Ammonia reversible transport (periplasm)
   Ammonium [periplasm] <=> Ammonium [cytosol]
   Genes: none (spontaneous)

19. O2 transport via diffusion (periplasm)
   O2 [periplasm] <=> O2 [cytosol]
   Genes: none (spontaneous)

20. Sulfate transport via ABC system (periplasm), EC 3.6.3.25
   ATP [cytosol] + H2O [cytosol] + Sulfate [periplasm] => ADP [cytosol] + H+ [cytosol] + Phosphate [cytosol] + Sulfate [cytosol]
   Genes: bin_10_operams__7_116 or bin_10_operams__8_141 or (bin_10_operams__16_10 and bin_10_operams__16_9) or (bin_10_operams__16_8 and bin_10_operams__8_141) or (bin_10_operams__16_10 and bin_10_operams__16_11 and bin_10_operams__16_8 and bin_10_operams__16_9)

21. Thiosulfate transport via ABC system (periplasm), EC 3.6.3.25
   ATP [cytosol] + H2O [cytosol] + Thiosulfate [periplasm] => ADP [cytosol] + H+ [cytosol] + Phosphate [cytosol] + Thiosulfate [cytosol]
   Genes: bin_10_operams__8_141 or (bin_10_operams__16_10 and bin_10_operams__16_9) or (bin_10_operams__16_8 and bin_10_operams__8_141) or (bin_10_operams__16_10 and bin_10_operams__16_11 and bin_10_operams__16_8 and bin_10_operams__16_9)

22. Cadmium (Cd+2) transport out via proton antiport (periplasm)
   Cadmium [cytosol] + H+ [periplasm] => H+ [cytosol] + Cadmium [periplasm]
   Genes: bin_10_operams__12_44

23. Cadmium (+2) transport in via permease (no H+)
   Cadmium [periplasm] => Cadmium [cytosol]
   Genes: bin_10_operams__7_108

24. Cobalt II transport via ABC system periplasm I
   ATP [cytosol] + H2O [cytosol] + Co2+ [periplasm] => ADP [cytosol] + Co2+ [cytosol] + H+ [cytosol] + Phosphate [cytosol]
   Genes: bin_10_operams__2_168

25. Cobalt (Co+2) transport out via proton antiport (periplasm)
   Co2+ [cytosol] + H+ [periplasm] => H+ [cytosol] + Co2+ [periplasm]
   Genes: bin_10_operams__12_44

26. Cobalt transport in via permease (no H+)
   Co2+ [periplasm] => Co2+ [cytosol]
   Genes: bin_10_operams__7_108

27. Manganese (Mn+2) transport out via proton antiport (periplasm)
   Mn2+ [cytosol] + H+ [periplasm] => H+ [cytosol] + Mn2+ [periplasm]
   Genes: bin_10_operams__12_44

28. Manganese transport in via permease (no H+)
   Mn2+ [periplasm] => Mn2+ [cytosol]
   Genes: bin_10_operams__7_108

29. Nickle (Ni+2) transport out via proton antiport (periplasm)
   Nickel [cytosol] + H+ [periplasm] => H+ [cytosol] + Nickel [periplasm]
   Genes: bin_10_operams__12_44

30. Nickel transport via ABC system (uptake, periplasm), EC 3.6.3.24
   ATP [cytosol] + H2O [cytosol] + Nickel [periplasm] => ADP [cytosol] + H+ [cytosol] + Nickel [cytosol] + Phosphate [cytosol]
   Genes: bin_10_operams__9_79 and bin_10_operams__9_80 and bin_10_operams__9_81

31. Zinc (Zn+2) transport out via proton antiport (periplasm)
   Zinc [cytosol] + H+ [periplasm] => H+ [cytosol] + Zinc [periplasm]
   Genes: bin_10_operams__12_44

32. Zinc transport in via permease (no H+)
   Zinc [periplasm] => Zinc [cytosol]
   Genes: bin_10_operams__7_108

33. Zinc (Zn+2) transport via ABC system (periplasm), EC 3.6.3.5
   ATP [cytosol] + H2O [cytosol] + Zinc [periplasm] => ADP [cytosol] + H+ [cytosol] + Phosphate [cytosol] + Zinc [cytosol]
   Genes: bin_10_operams__13_36 or bin_10_operams__7_116